AGORA2 Salmonella enterica subsp enterica serovar Poona str 2010K 2244: Squalene and cholesterol synthesis
Organism: Salmonella enterica subsp enterica serovar Poona str 2010K 2244
4 reactions and 7 genes.

1. Diphosphomevalonate Decarboxylase, Cytosol (DPMVDc)
   (R)-5-Diphosphomevalonate + ATP => ADP + CO2 + Isopentenyl diphosphate + phosphate  (cytosol)
   Genes: WP_000137619.1

2. Isopentenyl-Diphosphate D-Isomerase (IPDDI), EC 5.3.3.2
   Isopentenyl diphosphate <=> Dimethylallyl diphosphate  (cytosol)
   Genes: L095_RS0103180 or WP_000133994.1

3. (2E,6E)-farnesyl-diphosphate diphosphate-lyase(alpha-farnesene-forming) (FDPDPL)
   Farnesyl diphosphate <=> alpha-Farnesene + Diphosphate  (cytosol)
   Genes: L095_RS0111760 or WP_000918457.1

4. Mevalonate Kinase (ATP) Cytosol (MEVK1c)
   ATP + (R)-mevalonate => (R)-5-phosphonatomevalonate(3-) + ADP + H+  (cytosol)
   Genes: WP_001219270.1 or L095_RS0102375